Path2Models BMID000000141208: Fluorobenzoate degradation
Organism: Salmonella heidelberg (strain SL476)
2 reactions and 1 gene.
The model assigns no subsystems; reactions are grouped by the KEGG pathway of their KEGG reaction, so a group may be only a fragment of its pathway. Arrows are two-way because the pipeline did not curate directions.

- H2O + 4-Fluoromuconolactone <=> 2 H(+) + maleylacetate + fluoride in the intracellular. 4-fluoromuconolactone lactonohydrolase (EC 3.1.1.45), encoded by SeHA_C4294.
- H2O + 5-Fluoromuconolactone <=> 2 H(+) + maleylacetate + fluoride in the intracellular. 5-fluoromuconolactone lactonohydrolase (EC 3.1.1.45), encoded by SeHA_C4294.